P1_H8 (Mvgnu/glyclact): Pyruvate metabolism
Organism: an organism or community that the file does not name
14 reactions and 27 genes.
The model file names no subsystems; reactions are grouped by the subsystem or pathway that their identifiers have in BiGG, VMH, KEGG or MetaCyc, so a group may be only a fragment of its pathway.

1. Acetate kinase (ACKr), EC 2.7.2.1, 2.7.2.15
   Acetate + ATP <=> Acetyl phosphate + ADP  (cytosol)
   Genes: BDPDOBOL_00063 or BDPDOBOL_00441 or BDPDOBOL_01082
   Rhea 11352, 11353; KEGG R00315; MetaNetX MNXR95269

2. Phosphotransacetylase (PTAr), EC 2.3.1.8
   Acetyl-CoA + Phosphate <=> Acetyl phosphate + Coenzyme A  (cytosol)
   Genes: BDPDOBOL_00062
   Rhea 19521, 19522; KEGG R00230; MetaNetX MNXR103319

3. Acetyl-CoA synthetase (ACS), EC 6.2.1.1
   Acetate + ATP + Coenzyme A => Acetyl-CoA + AMP + Diphosphate  (cytosol)
   Genes: BDPDOBOL_03388
   Rhea 23176, 23177; KEGG R00235; MetaNetX MNXR95413

4. Acetaldehyde dehydrogenase (acetylating) (ACALD), EC 1.2.1.10
   Acetaldehyde + Coenzyme A + Nicotinamide adenine dinucleotide <=> Acetyl-CoA + H+ + Nicotinamide adenine dinucleotide - reduced  (cytosol)
   Genes: BDPDOBOL_00595
   Rhea 23288, 23289; KEGG R00228; MetaNetX MNXR95210

5. Alcohol dehydrogenase (ethanol) (ALCD2x), EC 1.1.1.1, 1.1.1.71
   Ethanol + Nicotinamide adenine dinucleotide <=> Acetaldehyde + H+ + Nicotinamide adenine dinucleotide - reduced  (cytosol)
   Genes: BDPDOBOL_00595 or BDPDOBOL_00785 or BDPDOBOL_00879 or BDPDOBOL_04045
   Rhea 25290, 25291; KEGG R00754; MetaNetX MNXR95725

6. (S)-Malate:(acceptor) oxidoreductase (DMALRED), EC 1.1.5.4
   Flavin adenine dinucleotide oxidized + L-Malate => Flavin adenine dinucleotide reduced + Oxaloacetate  (cytosol)
   Genes: BDPDOBOL_00117
   Rhea 31291, 31292; KEGG R01257; MetaNetX MNXR97508

7. Oxaloacetate decarboxylase (OAADC), EC 1.1.1.38, 1.1.1.40, 4.1.1.3
   H+ + Oxaloacetate => CO2 + Pyruvate  (cytosol)
   Genes: BDPDOBOL_00440
   Rhea 15641, 15642; KEGG R00217; MetaNetX MNXR102097

8. D3AIBT
   D-3-Amino-isobutanoate + Pyruvate <=> 2-Methyl-3-oxopropanoate + L-Alanine  (cytosol)

9. D-lactate dehydrogenase (LDH_D), EC 1.1.1.28
   D-Lactate + Nicotinamide adenine dinucleotide <=> H+ + Nicotinamide adenine dinucleotide - reduced + Pyruvate  (cytosol)
   Genes: BDPDOBOL_00177 or BDPDOBOL_00914
   Rhea 16369, 16370; KEGG R00704; MetaNetX MNXR101037

10. Pyruvate formate lyase (PFL), EC 2.3.1.54
   Coenzyme A + Pyruvate => Acetyl-CoA + Formate  (cytosol)
   Genes: BDPDOBOL_01718 or BDPDOBOL_03211 or (BDPDOBOL_01083 and BDPDOBOL_03115) or (BDPDOBOL_03114 and BDPDOBOL_03115) or (BDPDOBOL_03115 and BDPDOBOL_03211) or (BDPDOBOL_03190 and BDPDOBOL_03191) or (BDPDOBOL_04157 and BDPDOBOL_04158) or (BDPDOBOL_03114 and BDPDOBOL_03115 and BDPDOBOL_03211)
   Rhea 11844, 11845; KEGG R00212; MetaNetX MNXR102514

11. Pyruvate flavodoxin oxidoreductase (PFOR), EC 1.2.7.-, 1.2.7.1
   Coenzyme A + Flavodoxin (oxidized) - obsolete + H+ + Pyruvate => Acetyl-CoA + CO2 + Flavodoxin (reduced) - obsolete  (cytosol)
   Genes: (BDPDOBOL_00695 and BDPDOBOL_01340) or (BDPDOBOL_00695 and BDPDOBOL_04130)
   KEGG R10866; MetaNetX MNXR102515

12. Pyruvate decarboxylase (PYRDC), EC 4.1.1.1
   H+ + Pyruvate => Acetaldehyde + CO2  (cytosol)
   Genes: BDPDOBOL_00007
   Rhea 45484, 45485; KEGG R00224; MetaNetX MNXR103379

13. D-Lactaldehyde NAD+ oxidoreductase (glutathione-formylating) (LALDO)
   Reduced glutathione + D-Lactaldehyde + Nicotinamide adenine dinucleotide <=> H+ + (R)-S-Lactoylglutathione + Nicotinamide adenine dinucleotide - reduced  (cytosol)
   KEGG R03082; MetaNetX MNXR101009

14. Sodium transport out via ABC system (NAabcO), EC 3.6.3.15, 3.6.3.7
   ATP [cytosol] + H2O [cytosol] + Sodium [cytosol] => ADP [cytosol] + H+ [cytosol] + Sodium [extracellular space] + Phosphate [cytosol]
   Genes: BDPDOBOL_01573
   Rhea 14633, 14634; MetaNetX MNXR101802